One subsystem of Mycobacterium_fortuitum_subsp_fortuitum_DSM_46621 (opencobra/cobratoolbox), a genome-scale metabolic model of Mycolicibacterium fortuitum: 146 reactions and 104 genes (part 1 of 2).

- Nicotinamide adenine dinucleotide - reduced + proton + trans-Dec-2-enoyl-[acyl-carrier protein] => Nicotinamide adenine dinucleotide + Decanoyl-ACP (n-C10:0ACP) in the cytosol. enoyl-[acyl-carrier-protein] reductase (NADH) (n-C10:0) (EC 2.3.1.-), encoded by g.25575.CDS.172.
- proton + Malonyl-[acyl-carrier protein] + Decanoyl-ACP (n-C10:0ACP) => carbon dioxide + acyl carrier protein + 3-Oxododecanoyl-[acyl-carrier protein] in the cytosol. 3-oxoacyl-[acyl-carrier-protein] synthase (n-C12:0) (EC 2.3.1.86), encoded by (g.25575.CDS.2856 or g.25575.CDS.3606 or g.25575.CDS.2953) and g.25575.CDS.1278.
- proton + Nicotinamide adenine dinucleotide phosphate - reduced + 3-Oxododecanoyl-[acyl-carrier protein] <=> Nicotinamide adenine dinucleotide phosphate + (R)-3-Hydroxydodecanoyl-[acyl-carrier protein] in the cytosol. 3-oxoacyl-[acyl-carrier-protein] reductase (n-C12:0) (EC 1.1.1.100, 2.3.1.-, 2.3.1.85), encoded by g.25575.CDS.781 or g.25575.CDS.4676 or g.25575.CDS.4632 or g.25575.CDS.4703 or g.25575.CDS.183 or g.25575.CDS.1903 or g.25575.CDS.4115 or g.25575.CDS.358 or g.25575.CDS.2130 or g.25575.CDS.3310 or g.25575.CDS.5605 or g.25575.CDS.4111 or g.25575.CDS.5756 or g.25575.CDS.623 or g.25575.CDS.4013 or g.25575.CDS.3083 or g.25575.CDS.1924 or g.25575.CDS.887 or g.25575.CDS.2454 or g.25575.CDS.5337 or g.25575.CDS.5067 or g.25575.CDS.5368 or g.25575.CDS.185 or g.25575.CDS.5561 or g.25575.CDS.3515 or g.25575.CDS.3979 or g.25575.CDS.1457 or g.25575.CDS.4531 or g.25575.CDS.5470 or g.25575.CDS.5928 or g.25575.CDS.835 or g.25575.CDS.3720 or g.25575.CDS.4971 or g.25575.CDS.3512 or g.25575.CDS.1383 or g.25575.CDS.742 or g.25575.CDS.1367 or g.25575.CDS.2491 or g.25575.CDS.115 or g.25575.CDS.1013 or g.25575.CDS.3174 or g.25575.CDS.2440 or g.25575.CDS.257 or g.25575.CDS.3102.
- acyl carrier protein + ATP + laurate => Dodecanoyl-ACP (n-C12:0ACP) + AMP + Diphosphate in the cytosol. acyl-[acyl-carrier-protein] synthetase  (n-C12:0) (EC 6.2.1.), no gene assigned.
- proton + Malonyl-[acyl-carrier protein] + Dodecanoyl-ACP (n-C12:0ACP) => carbon dioxide + acyl carrier protein + 3-Oxotetradecanoyl-[acyl-carrier protein] in the cytosol. 3-oxoacyl-[acyl-carrier-protein] synthase (n-C14:0) (EC 2.3.1.86), encoded by g.25575.CDS.1278 and (g.25575.CDS.3606 or g.25575.CDS.2953 or g.25575.CDS.2856).
- proton + Nicotinamide adenine dinucleotide phosphate - reduced + 3-Oxotetradecanoyl-[acyl-carrier protein] <=> Nicotinamide adenine dinucleotide phosphate + (R)-3-Hydroxytetradecanoyl-[acyl-carrier protein] in the cytosol. 3-oxoacyl-[acyl-carrier-protein] reductase (n-C14:0) (EC 1.1.1.100, 2.3.1.-, 2.3.1.85), encoded by g.25575.CDS.2491 or g.25575.CDS.1367 or g.25575.CDS.742 or g.25575.CDS.1383 or g.25575.CDS.3102 or g.25575.CDS.257 or g.25575.CDS.2440 or g.25575.CDS.3174 or g.25575.CDS.1013 or g.25575.CDS.115 or g.25575.CDS.5470 or g.25575.CDS.4531 or g.25575.CDS.1457 or g.25575.CDS.3515 or g.25575.CDS.3979 or g.25575.CDS.5561 or g.25575.CDS.4971 or g.25575.CDS.3512 or g.25575.CDS.3720 or g.25575.CDS.835 or g.25575.CDS.5928 or g.25575.CDS.1924 or g.25575.CDS.4013 or g.25575.CDS.3083 or g.25575.CDS.623 or g.25575.CDS.5756 or g.25575.CDS.4111 or g.25575.CDS.185 or g.25575.CDS.5368 or g.25575.CDS.5067 or g.25575.CDS.5337 or g.25575.CDS.887 or g.25575.CDS.2454 or g.25575.CDS.4632 or g.25575.CDS.4676 or g.25575.CDS.781 or g.25575.CDS.5605 or g.25575.CDS.3310 or g.25575.CDS.358 or g.25575.CDS.2130 or g.25575.CDS.4115 or g.25575.CDS.1903 or g.25575.CDS.183 or g.25575.CDS.4703.
- Water + carbon dioxide + 2 Nicotinamide adenine dinucleotide phosphate + acyl carrier protein + Myristoyl-ACP (n-C14:0ACP) => 3 proton + 2 Nicotinamide adenine dinucleotide phosphate - reduced + Malonyl-[acyl-carrier protein] + Dodecanoyl-ACP (n-C12:0ACP) in the cytosol. Fatty-acyl-ACP synthase (n-C14:0ACP), reversed, encoded by unknown gene.
- proton + Malonyl-[acyl-carrier protein] + Octanoyl-ACP (n-C8:0ACP) => carbon dioxide + acyl carrier protein + 3-Oxodecanoyl-[acyl-carrier protein] in the cytosol. 3-oxoacyl-[acyl-carrier-protein] synthase (n-C10:0) (EC 2.3.1.86), encoded by (g.25575.CDS.2953 or g.25575.CDS.3606 or g.25575.CDS.2856) and g.25575.CDS.1278.
- proton + Nicotinamide adenine dinucleotide phosphate - reduced + 3-Oxodecanoyl-[acyl-carrier protein] <=> Nicotinamide adenine dinucleotide phosphate + (R)-3-Hydroxydecanoyl-[acyl-carrier protein] in the cytosol. 3-oxoacyl-[acyl-carrier-protein] reductase (n-C10:0) (EC 1.1.1.100, 2.3.1.-, 2.3.1.85), encoded by g.25575.CDS.183 or g.25575.CDS.4703 or g.25575.CDS.2130 or g.25575.CDS.358 or g.25575.CDS.3310 or g.25575.CDS.5605 or g.25575.CDS.1903 or g.25575.CDS.4115 or g.25575.CDS.781 or g.25575.CDS.4676 or g.25575.CDS.4632 or g.25575.CDS.5337 or g.25575.CDS.887 or g.25575.CDS.2454 or g.25575.CDS.185 or g.25575.CDS.5368 or g.25575.CDS.5067 or g.25575.CDS.4111 or g.25575.CDS.5756 or g.25575.CDS.1924 or g.25575.CDS.4013 or g.25575.CDS.623 or g.25575.CDS.3083 or g.25575.CDS.5928 or g.25575.CDS.4971 or g.25575.CDS.3512 or g.25575.CDS.835 or g.25575.CDS.3720 or g.25575.CDS.1457 or g.25575.CDS.3979 or g.25575.CDS.3515 or g.25575.CDS.5561 or g.25575.CDS.5470 or g.25575.CDS.4531 or g.25575.CDS.1013 or g.25575.CDS.3174 or g.25575.CDS.115 or g.25575.CDS.3102 or g.25575.CDS.2440 or g.25575.CDS.257 or g.25575.CDS.1383 or g.25575.CDS.742 or g.25575.CDS.2491 or g.25575.CDS.1367.
- proton + Malonyl-[acyl-carrier protein] + 10-methyl-undecanoyl-ACP => carbon dioxide + acyl carrier protein + 12-methyl-3-oxo-tridecanoyl-ACP in the cytosol. 10-methyl-undecanoyl-ACPmalonyl-[acyl-carrier-protein] C-acyltransferase (decarboxylating), encoded by (g.25575.CDS.2953 or g.25575.CDS.3606 or g.25575.CDS.2856) and g.25575.CDS.1278.
- proton + Nicotinamide adenine dinucleotide phosphate - reduced + 12-methyl-3-oxo-tridecanoyl-ACP <=> Nicotinamide adenine dinucleotide phosphate + 12-methyl-3-hydroxy-tridecanoyl-ACP in the cytosol. 12-methyl-3-oxo-tridecanoyl-ACPNADP+ oxidoreductase, encoded by g.25575.CDS.5368 or g.25575.CDS.185 or g.25575.CDS.5067 or g.25575.CDS.5337 or g.25575.CDS.887 or g.25575.CDS.2454 or g.25575.CDS.1924 or g.25575.CDS.4013 or g.25575.CDS.623 or g.25575.CDS.3083 or g.25575.CDS.5756 or g.25575.CDS.4111 or g.25575.CDS.5605 or g.25575.CDS.3310 or g.25575.CDS.358 or g.25575.CDS.2130 or g.25575.CDS.4115 or g.25575.CDS.1903 or g.25575.CDS.183 or g.25575.CDS.4703 or g.25575.CDS.4632 or g.25575.CDS.4676 or g.25575.CDS.781 or g.25575.CDS.3102 or g.25575.CDS.257 or g.25575.CDS.2440 or g.25575.CDS.3174 or g.25575.CDS.1013 or g.25575.CDS.115 or g.25575.CDS.2491 or g.25575.CDS.1367 or g.25575.CDS.742 or g.25575.CDS.1383 or g.25575.CDS.3512 or g.25575.CDS.4971 or g.25575.CDS.3720 or g.25575.CDS.835 or g.25575.CDS.5928 or g.25575.CDS.5470 or g.25575.CDS.4531 or g.25575.CDS.1457 or g.25575.CDS.3979 or g.25575.CDS.3515 or g.25575.CDS.5561.
- proton + Malonyl-[acyl-carrier protein] + 10-methyl-dodecanoyl-ACP => carbon dioxide + acyl carrier protein + 12-methyl-3-oxo-tetra-decanoyl-ACP in the cytosol. 10-methyl-dodecanoyl-ACPmalonyl-[acyl-carrier-protein] C-acyltransferase (decarboxylating), encoded by g.25575.CDS.1278 and (g.25575.CDS.3606 or g.25575.CDS.2953 or g.25575.CDS.2856).
- proton + Nicotinamide adenine dinucleotide phosphate - reduced + 12-methyl-3-oxo-tetra-decanoyl-ACP <=> Nicotinamide adenine dinucleotide phosphate + 12-methyl-3-hydroxy-tetra-decanoyl-ACP in the cytosol. 12-methyl-3-oxo-tetra-decanoyl-ACPNADP+ oxidoreductase, encoded by g.25575.CDS.2130 or g.25575.CDS.358 or g.25575.CDS.5605 or g.25575.CDS.3310 or g.25575.CDS.1903 or g.25575.CDS.4115 or g.25575.CDS.183 or g.25575.CDS.4703 or g.25575.CDS.4676 or g.25575.CDS.4632 or g.25575.CDS.781 or g.25575.CDS.185 or g.25575.CDS.5368 or g.25575.CDS.5067 or g.25575.CDS.5337 or g.25575.CDS.887 or g.25575.CDS.2454 or g.25575.CDS.1924 or g.25575.CDS.623 or g.25575.CDS.4013 or g.25575.CDS.3083 or g.25575.CDS.4111 or g.25575.CDS.5756 or g.25575.CDS.3512 or g.25575.CDS.4971 or g.25575.CDS.835 or g.25575.CDS.3720 or g.25575.CDS.5928 or g.25575.CDS.5470 or g.25575.CDS.4531 or g.25575.CDS.1457 or g.25575.CDS.3515 or g.25575.CDS.3979 or g.25575.CDS.5561 or g.25575.CDS.3102 or g.25575.CDS.2440 or g.25575.CDS.257 or g.25575.CDS.1013 or g.25575.CDS.3174 or g.25575.CDS.115 or g.25575.CDS.2491 or g.25575.CDS.1367 or g.25575.CDS.1383 or g.25575.CDS.742.
- 12-methyl-3-hydroxy-tetra-decanoyl-ACP => Water + 12-methyl-trans-tetra-dec-2-enoyl-ACP in the cytosol. 12-methyl-3-hydroxy-tetra-decanoyl-ACP hydro-lyase, encoded by unknown gene.
- proton + Nicotinamide adenine dinucleotide phosphate - reduced + 12-methyl-trans-tetra-dec-2-enoyl-ACP => Nicotinamide adenine dinucleotide phosphate + 12-methyl-tetra-decanoyl-ACP in the cytosol. 12mtmrs2eACP[c][e]:nad[c]P+ oxidoreductase (A-specific), encoded by g.25575.CDS.1115 or g.25575.CDS.3561 or g.25575.CDS.785.
- proton + Malonyl-[acyl-carrier protein] + 12-methyl-tetra-decanoyl-ACP => carbon dioxide + acyl carrier protein + 14-methyl-3-oxo-hexa-decanoyl-ACP in the cytosol. 12-methyl-tetra-decanoyl-ACPmalonyl-[acyl-carrier-protein] C-acyltransferase (decarboxylating), encoded by (g.25575.CDS.2953 or g.25575.CDS.3606 or g.25575.CDS.2856) and g.25575.CDS.1278.
- proton + Nicotinamide adenine dinucleotide phosphate - reduced + 14-methyl-3-oxo-hexa-decanoyl-ACP <=> Nicotinamide adenine dinucleotide phosphate + 14-methyl-3-hydroxy-hexa-decanoyl-ACP in the cytosol. 14-methyl-3-oxo-hexa-decanoyl-ACPNADP+ oxidoreductase, encoded by g.25575.CDS.5067 or g.25575.CDS.5368 or g.25575.CDS.185 or g.25575.CDS.887 or g.25575.CDS.2454 or g.25575.CDS.5337 or g.25575.CDS.623 or g.25575.CDS.4013 or g.25575.CDS.3083 or g.25575.CDS.1924 or g.25575.CDS.4111 or g.25575.CDS.5756 or g.25575.CDS.1903 or g.25575.CDS.4115 or g.25575.CDS.2130 or g.25575.CDS.358 or g.25575.CDS.5605 or g.25575.CDS.3310 or g.25575.CDS.4703 or g.25575.CDS.183 or g.25575.CDS.4676 or g.25575.CDS.4632 or g.25575.CDS.781 or g.25575.CDS.2440 or g.25575.CDS.257 or g.25575.CDS.3102 or g.25575.CDS.115 or g.25575.CDS.1013 or g.25575.CDS.3174 or g.25575.CDS.1367 or g.25575.CDS.2491 or g.25575.CDS.1383 or g.25575.CDS.742 or g.25575.CDS.835 or g.25575.CDS.3720 or g.25575.CDS.3512 or g.25575.CDS.4971 or g.25575.CDS.5928 or g.25575.CDS.4531 or g.25575.CDS.5470 or g.25575.CDS.3515 or g.25575.CDS.3979 or g.25575.CDS.5561 or g.25575.CDS.1457.
- 14-methyl-3-hydroxy-hexa-decanoyl-ACP => Water + 14-methyl-trans-hexa-dec-2-enoyl-ACP in the cytosol. 14-methyl-3-hydroxy-hexa-decanoyl-ACP hydro-lyase, encoded by unknown gene.
- proton + Nicotinamide adenine dinucleotide phosphate - reduced + 14-methyl-trans-hexa-dec-2-enoyl-ACP => Nicotinamide adenine dinucleotide phosphate + 14-methyl-hexa-decanoyl-ACP in the cytosol. 14mtpalm2eACP[c][e]:nad[c]P+ oxidoreductase (A-specific), encoded by g.25575.CDS.1115 or g.25575.CDS.3561 or g.25575.CDS.785.
- Nicotinamide adenine dinucleotide - reduced + proton + 14-methyl-trans-hexa-dec-2-enoyl-ACP => Nicotinamide adenine dinucleotide + 14-methyl-hexa-decanoyl-ACP in the cytosol. 14-methyl-trans-hexa-dec-2-enoyl-ACPNAD+ oxidoreductase (A-specific), encoded by g.25575.CDS.172.
- Nicotinamide adenine dinucleotide - reduced + proton + 12-methyl-trans-tetra-dec-2-enoyl-ACP => Nicotinamide adenine dinucleotide + 12-methyl-tetra-decanoyl-ACP in the cytosol. 12-methyl-trans-tetra-dec-2-enoyl-ACPNAD+ oxidoreductase (A-specific), encoded by g.25575.CDS.172.
- proton + Malonyl-[acyl-carrier protein] + 11-methyl-dodecanoyl-ACP => carbon dioxide + acyl carrier protein + 13-methyl-3-oxo-tetra-decanoyl-ACP in the cytosol. 11-methyl-dodecanoyl-ACPmalonyl-[acyl-carrier-protein] C-acyltransferase (decarboxylating), encoded by (g.25575.CDS.3606 or g.25575.CDS.2953 or g.25575.CDS.2856) and g.25575.CDS.1278.
- proton + Nicotinamide adenine dinucleotide phosphate - reduced + 13-methyl-3-oxo-tetra-decanoyl-ACP <=> Nicotinamide adenine dinucleotide phosphate + 13-methyl-3-hydroxy-tetra-decanoyl-ACP in the cytosol. 13-methyl-3-oxo-tetra-decanoyl-ACPNADP+ oxidoreductase, encoded by g.25575.CDS.4971 or g.25575.CDS.3512 or g.25575.CDS.3720 or g.25575.CDS.835 or g.25575.CDS.5928 or g.25575.CDS.5470 or g.25575.CDS.4531 or g.25575.CDS.1457 or g.25575.CDS.3515 or g.25575.CDS.3979 or g.25575.CDS.5561 or g.25575.CDS.3102 or g.25575.CDS.257 or g.25575.CDS.2440 or g.25575.CDS.3174 or g.25575.CDS.1013 or g.25575.CDS.115 or g.25575.CDS.2491 or g.25575.CDS.1367 or g.25575.CDS.742 or g.25575.CDS.1383 or g.25575.CDS.3310 or g.25575.CDS.5605 or g.25575.CDS.358 or g.25575.CDS.2130 or g.25575.CDS.4115 or g.25575.CDS.1903 or g.25575.CDS.183 or g.25575.CDS.4703 or g.25575.CDS.4632 or g.25575.CDS.4676 or g.25575.CDS.781 or g.25575.CDS.5368 or g.25575.CDS.185 or g.25575.CDS.5067 or g.25575.CDS.5337 or g.25575.CDS.887 or g.25575.CDS.2454 or g.25575.CDS.1924 or g.25575.CDS.623 or g.25575.CDS.4013 or g.25575.CDS.3083 or g.25575.CDS.5756 or g.25575.CDS.4111.
- 13-methyl-3-hydroxy-tetra-decanoyl-ACP => Water + 13-methyl-trans-tetra-dec-2-enoyl-ACP in the cytosol. 13-methyl-3-hydroxy-tetra-decanoyl-ACP hydro-lyase, encoded by unknown gene.
- proton + Nicotinamide adenine dinucleotide phosphate - reduced + 13-methyl-trans-tetra-dec-2-enoyl-ACP => Nicotinamide adenine dinucleotide phosphate + 13-methyl-tetra-decanoyl-ACP in the cytosol. 13mtmrs2eACP[c][e]:nad[c]P+ oxidoreductase (A-specific), encoded by g.25575.CDS.785 or g.25575.CDS.1115 or g.25575.CDS.3561.
- proton + Malonyl-[acyl-carrier protein] + 13-methyl-tetra-decanoyl-ACP => carbon dioxide + acyl carrier protein + 15-methyl-3-oxo-hexa-decanoyl-ACP in the cytosol. 13-methyl-tetra-decanoyl-ACPmalonyl-[acyl-carrier-protein] C-acyltransferase (decarboxylating), encoded by (g.25575.CDS.2856 or g.25575.CDS.2953 or g.25575.CDS.3606) and g.25575.CDS.1278.
- proton + Nicotinamide adenine dinucleotide phosphate - reduced + 15-methyl-3-oxo-hexa-decanoyl-ACP <=> Nicotinamide adenine dinucleotide phosphate + 15-methyl-3-hydroxy-hexa-decanoyl-ACP in the cytosol. 15-methyl-3-oxo-hexa-decanoyl-ACPNADP+ oxidoreductase, encoded by g.25575.CDS.5470 or g.25575.CDS.4531 or g.25575.CDS.1457 or g.25575.CDS.3979 or g.25575.CDS.3515 or g.25575.CDS.5561 or g.25575.CDS.4971 or g.25575.CDS.3512 or g.25575.CDS.3720 or g.25575.CDS.835 or g.25575.CDS.5928 or g.25575.CDS.2491 or g.25575.CDS.1367 or g.25575.CDS.742 or g.25575.CDS.1383 or g.25575.CDS.3102 or g.25575.CDS.257 or g.25575.CDS.2440 or g.25575.CDS.3174 or g.25575.CDS.1013 or g.25575.CDS.115 or g.25575.CDS.4632 or g.25575.CDS.4676 or g.25575.CDS.781 or g.25575.CDS.5605 or g.25575.CDS.3310 or g.25575.CDS.2130 or g.25575.CDS.358 or g.25575.CDS.4115 or g.25575.CDS.1903 or g.25575.CDS.183 or g.25575.CDS.4703 or g.25575.CDS.1924 or g.25575.CDS.4013 or g.25575.CDS.623 or g.25575.CDS.3083 or g.25575.CDS.5756 or g.25575.CDS.4111 or g.25575.CDS.185 or g.25575.CDS.5368 or g.25575.CDS.5067 or g.25575.CDS.5337 or g.25575.CDS.887 or g.25575.CDS.2454.
- 15-methyl-3-hydroxy-hexa-decanoyl-ACP => Water + 15-methyl-trans-hexa-dec-2-enoyl-ACP in the cytosol. 15-methyl-3-hydroxy-hexa-decanoyl-ACP hydro-lyase, encoded by unknown gene.
- proton + Nicotinamide adenine dinucleotide phosphate - reduced + 15-methyl-trans-hexa-dec-2-enoyl-ACP => Nicotinamide adenine dinucleotide phosphate + 15-methyl-hexa-decanoyl-ACP in the cytosol. 15mtpalm2eACP[c][e]:nad[c]P+ oxidoreductase (A-specific), encoded by g.25575.CDS.3561 or g.25575.CDS.1115 or g.25575.CDS.785.
- Nicotinamide adenine dinucleotide - reduced + proton + 15-methyl-trans-hexa-dec-2-enoyl-ACP => Nicotinamide adenine dinucleotide + 15-methyl-hexa-decanoyl-ACP in the cytosol. 15-methyl-trans-hexa-dec-2-enoyl-ACPNAD+ oxidoreductase (A-specific), encoded by g.25575.CDS.172.
- Nicotinamide adenine dinucleotide - reduced + proton + 13-methyl-trans-tetra-dec-2-enoyl-ACP => Nicotinamide adenine dinucleotide + 13-methyl-tetra-decanoyl-ACP in the cytosol. 13-methyl-trans-tetra-dec-2-enoyl-ACPNAD+ oxidoreductase (A-specific), encoded by g.25575.CDS.172.
- proton + Malonyl-[acyl-carrier protein] + cis-dec-3-enoyl-[acyl-carrier protein] (n-C10:1) => carbon dioxide + acyl carrier protein + 3-oxo-cis-dodec-5-enoyl-[acyl-carrier protein] in the cytosol. 3-oxoacyl-[acyl-carrier-protein] synthase (n-C12:1) (EC 2.3.1.41), no gene assigned.
- proton + Malonyl-[acyl-carrier protein] + 12-methyl-tridecanoyl-ACP => carbon dioxide + acyl carrier protein + 14-methyl-3-oxo-pentadecanoyl-ACP in the cytosol. 12-methyl-tridecanoyl-ACPmalonyl-[acyl-carrier-protein] C-acyltransferase (decarboxylating), encoded by (g.25575.CDS.2856 or g.25575.CDS.3606 or g.25575.CDS.2953) and g.25575.CDS.1278.
- proton + Nicotinamide adenine dinucleotide phosphate - reduced + 14-methyl-3-oxo-pentadecanoyl-ACP <=> Nicotinamide adenine dinucleotide phosphate + 14-methyl-3-hydroxy-pentadecanoyl-ACP in the cytosol. 14-methyl-3-oxo-pentadecanoyl-ACPNADP+ oxidoreductase, encoded by g.25575.CDS.2440 or g.25575.CDS.257 or g.25575.CDS.3102 or g.25575.CDS.115 or g.25575.CDS.1013 or g.25575.CDS.3174 or g.25575.CDS.1367 or g.25575.CDS.2491 or g.25575.CDS.1383 or g.25575.CDS.742 or g.25575.CDS.835 or g.25575.CDS.3720 or g.25575.CDS.3512 or g.25575.CDS.4971 or g.25575.CDS.5928 or g.25575.CDS.4531 or g.25575.CDS.5470 or g.25575.CDS.5561 or g.25575.CDS.3515 or g.25575.CDS.3979 or g.25575.CDS.1457 or g.25575.CDS.5067 or g.25575.CDS.185 or g.25575.CDS.5368 or g.25575.CDS.887 or g.25575.CDS.2454 or g.25575.CDS.5337 or g.25575.CDS.4013 or g.25575.CDS.3083 or g.25575.CDS.623 or g.25575.CDS.1924 or g.25575.CDS.4111 or g.25575.CDS.5756 or g.25575.CDS.1903 or g.25575.CDS.4115 or g.25575.CDS.358 or g.25575.CDS.2130 or g.25575.CDS.3310 or g.25575.CDS.5605 or g.25575.CDS.4703 or g.25575.CDS.183 or g.25575.CDS.4676 or g.25575.CDS.4632 or g.25575.CDS.781.
- proton + Malonyl-[acyl-carrier protein] + cis-dodec-5-enoyl-[acyl-carrier protein] (n-C12:1) => carbon dioxide + acyl carrier protein + 3-oxo-cis-myristol-7-eoyl-[acyl-carrier protein] in the cytosol. 3-oxoacyl-[acyl-carrier-protein] synthase (n-C14:1) (EC 2.3.1.41), no gene assigned.
- proton + Malonyl-[acyl-carrier protein] + Myristoyl-ACP (n-C14:0ACP) => carbon dioxide + acyl carrier protein + 3-Oxohexadecanoyl-[acyl-carrier protein] in the cytosol. 3-oxoacyl-[acyl-carrier-protein] synthase (n-C16:0) (EC 2.3.1.86), encoded by (g.25575.CDS.2953 or g.25575.CDS.3606 or g.25575.CDS.2856) and g.25575.CDS.1278.
- proton + Nicotinamide adenine dinucleotide phosphate - reduced + 3-Oxohexadecanoyl-[acyl-carrier protein] <=> Nicotinamide adenine dinucleotide phosphate + R-3-hydroxypalmitoyl-[acyl-carrier protein] in the cytosol. 3-oxoacyl-[acyl-carrier-protein] reductase (n-C16:0) (EC 1.1.1.100, 2.3.1.-, 2.3.1.85), encoded by g.25575.CDS.4111 or g.25575.CDS.5756 or g.25575.CDS.3083 or g.25575.CDS.4013 or g.25575.CDS.623 or g.25575.CDS.1924 or g.25575.CDS.887 or g.25575.CDS.2454 or g.25575.CDS.5337 or g.25575.CDS.5067 or g.25575.CDS.185 or g.25575.CDS.5368 or g.25575.CDS.781 or g.25575.CDS.4676 or g.25575.CDS.4632 or g.25575.CDS.4703 or g.25575.CDS.183 or g.25575.CDS.1903 or g.25575.CDS.4115 or g.25575.CDS.358 or g.25575.CDS.2130 or g.25575.CDS.5605 or g.25575.CDS.3310 or g.25575.CDS.1383 or g.25575.CDS.742 or g.25575.CDS.1367 or g.25575.CDS.2491 or g.25575.CDS.115 or g.25575.CDS.1013 or g.25575.CDS.3174 or g.25575.CDS.2440 or g.25575.CDS.257 or g.25575.CDS.3102 or g.25575.CDS.3515 or g.25575.CDS.3979 or g.25575.CDS.5561 or g.25575.CDS.1457 or g.25575.CDS.4531 or g.25575.CDS.5470 or g.25575.CDS.5928 or g.25575.CDS.835 or g.25575.CDS.3720 or g.25575.CDS.3512 or g.25575.CDS.4971.
- proton + Malonyl-[acyl-carrier protein] + cis-tetradec-7-enoyl-[acyl-carrier protein] (n-C14:1) => carbon dioxide + acyl carrier protein + 3-oxo-cis-palm-9-eoyl-[acyl-carrier protein] in the cytosol. 3-oxoacyl-[acyl-carrier-protein] synthase (n-C16:1) (EC 2.3.1.41), no gene assigned.
- proton + Malonyl-[acyl-carrier protein] + Palmitoyl-ACP (n-C16:0ACP) => carbon dioxide + acyl carrier protein + 3-Oxooctadecanoyl-[acyl-carrier protein] in the cytosol. 3-oxoacyl-[acyl-carrier-protein] synthase (n-C18:0) (EC 2.3.1.41), encoded by g.25575.CDS.1278 and (g.25575.CDS.2856 or g.25575.CDS.3606 or g.25575.CDS.2953).
- proton + Nicotinamide adenine dinucleotide phosphate - reduced + 3-Oxooctadecanoyl-[acyl-carrier protein] <=> Nicotinamide adenine dinucleotide phosphate + (R)-3-Hydroxyoctadecanoyl-[acyl-carrier protein] in the cytosol. 3-oxoacyl-[acyl-carrier-protein] reductase (n-C18:0) (EC 1.1.1.100), encoded by g.25575.CDS.781 or g.25575.CDS.4632 or g.25575.CDS.4676 or g.25575.CDS.183 or g.25575.CDS.4703 or g.25575.CDS.5605 or g.25575.CDS.3310 or g.25575.CDS.2130 or g.25575.CDS.358 or g.25575.CDS.4115 or g.25575.CDS.1903 or g.25575.CDS.5756 or g.25575.CDS.4111 or g.25575.CDS.1924 or g.25575.CDS.4013 or g.25575.CDS.3083 or g.25575.CDS.623 or g.25575.CDS.5337 or g.25575.CDS.887 or g.25575.CDS.2454 or g.25575.CDS.5368 or g.25575.CDS.185 or g.25575.CDS.5067 or g.25575.CDS.1457 or g.25575.CDS.3979 or g.25575.CDS.3515 or g.25575.CDS.5561 or g.25575.CDS.5470 or g.25575.CDS.4531 or g.25575.CDS.5928 or g.25575.CDS.3512 or g.25575.CDS.4971 or g.25575.CDS.3720 or g.25575.CDS.835 or g.25575.CDS.742 or g.25575.CDS.1383 or g.25575.CDS.2491 or g.25575.CDS.1367 or g.25575.CDS.3174 or g.25575.CDS.1013 or g.25575.CDS.115 or g.25575.CDS.3102 or g.25575.CDS.257 or g.25575.CDS.2440.
- proton + Malonyl-[acyl-carrier protein] + cis-hexadec-9-enoyl-[acyl-carrier protein] (n-C16:1) => carbon dioxide + acyl carrier protein + 3-oxo-cis-vacc-11-enoyl-[acyl-carrier protein] in the cytosol. 3-oxoacyl-[acyl-carrier-protein] synthase (n-C18:1) (EC 2.3.1.179), no gene assigned.
- proton + Malonyl-[acyl-carrier protein] + 2-methylpropionyl-ACP,isobutyryl-ACP => carbon dioxide + acyl carrier protein + 4-methyl-3-oxo-pentanoyl-ACP in the cytosol. 2-methylpropionyl-ACPmalonyl-[acyl-carrier-protein] C-acyltransferase (decarboxylating), encoded by (g.25575.CDS.3606 or g.25575.CDS.2953 or g.25575.CDS.2856) and g.25575.CDS.1278.
- proton + Nicotinamide adenine dinucleotide phosphate - reduced + 4-methyl-3-oxo-pentanoyl-ACP <=> Nicotinamide adenine dinucleotide phosphate + 4-methyl-3-hydroxy-pentanoyl-ACP in the cytosol. 4-methyl-3-oxo-pentanoyl-ACPNADP+ oxidoreductase, encoded by g.25575.CDS.5067 or g.25575.CDS.185 or g.25575.CDS.5368 or g.25575.CDS.887 or g.25575.CDS.2454 or g.25575.CDS.5337 or g.25575.CDS.623 or g.25575.CDS.4013 or g.25575.CDS.3083 or g.25575.CDS.1924 or g.25575.CDS.5756 or g.25575.CDS.4111 or g.25575.CDS.4115 or g.25575.CDS.1903 or g.25575.CDS.5605 or g.25575.CDS.3310 or g.25575.CDS.358 or g.25575.CDS.2130 or g.25575.CDS.4703 or g.25575.CDS.183 or g.25575.CDS.4632 or g.25575.CDS.4676 or g.25575.CDS.781 or g.25575.CDS.257 or g.25575.CDS.2440 or g.25575.CDS.3102 or g.25575.CDS.115 or g.25575.CDS.3174 or g.25575.CDS.1013 or g.25575.CDS.1367 or g.25575.CDS.2491 or g.25575.CDS.742 or g.25575.CDS.1383 or g.25575.CDS.3720 or g.25575.CDS.835 or g.25575.CDS.4971 or g.25575.CDS.3512 or g.25575.CDS.5928 or g.25575.CDS.4531 or g.25575.CDS.5470 or g.25575.CDS.3515 or g.25575.CDS.3979 or g.25575.CDS.5561 or g.25575.CDS.1457.
- proton + Malonyl-[acyl-carrier protein] + 3-methylbutanoyl-ACP,isovaleryl-ACP => carbon dioxide + acyl carrier protein + 5-methyl-3-oxo-hexanoyl-ACP in the cytosol. 3-methylbutanoyl-ACPmalonyl-[acyl-carrier-protein] C-acyltransferase (decarboxylating), encoded by (g.25575.CDS.2856 or g.25575.CDS.3606 or g.25575.CDS.2953) and g.25575.CDS.1278.
- proton + Nicotinamide adenine dinucleotide phosphate - reduced + 5-methyl-3-oxo-hexanoyl-ACP <=> Nicotinamide adenine dinucleotide phosphate + 5-methyl-3-hydroxy-hexanoyl-ACP in the cytosol. 5-methyl-3-oxo-hexanoyl-ACPNADP+ oxidoreductase, encoded by g.25575.CDS.1924 or g.25575.CDS.4013 or g.25575.CDS.623 or g.25575.CDS.3083 or g.25575.CDS.5756 or g.25575.CDS.4111 or g.25575.CDS.5368 or g.25575.CDS.185 or g.25575.CDS.5067 or g.25575.CDS.5337 or g.25575.CDS.887 or g.25575.CDS.2454 or g.25575.CDS.4632 or g.25575.CDS.4676 or g.25575.CDS.781 or g.25575.CDS.5605 or g.25575.CDS.3310 or g.25575.CDS.358 or g.25575.CDS.2130 or g.25575.CDS.4115 or g.25575.CDS.1903 or g.25575.CDS.183 or g.25575.CDS.4703 or g.25575.CDS.2491 or g.25575.CDS.1367 or g.25575.CDS.742 or g.25575.CDS.1383 or g.25575.CDS.3102 or g.25575.CDS.257 or g.25575.CDS.2440 or g.25575.CDS.3174 or g.25575.CDS.1013 or g.25575.CDS.115 or g.25575.CDS.5470 or g.25575.CDS.4531 or g.25575.CDS.1457 or g.25575.CDS.3979 or g.25575.CDS.3515 or g.25575.CDS.5561 or g.25575.CDS.3512 or g.25575.CDS.4971 or g.25575.CDS.3720 or g.25575.CDS.835 or g.25575.CDS.5928.
- 5-methyl-3-hydroxy-hexanoyl-ACP => Water + 5-methyl-trans-hex-2-enoyl-ACP in the cytosol. 5-methyl-3-hydroxy-hexanoyl-ACP hydro-lyase, encoded by unknown gene.
- proton + Nicotinamide adenine dinucleotide phosphate - reduced + 5-methyl-trans-hex-2-enoyl-ACP => Nicotinamide adenine dinucleotide phosphate + 5-methyl-hexanoyl-ACP in the cytosol. 5mthex2eACP[c][e]:nad[c]P+ oxidoreductase (A-specific), encoded by g.25575.CDS.1115 or g.25575.CDS.3561 or g.25575.CDS.785.
- proton + Malonyl-[acyl-carrier protein] + 5-methyl-hexanoyl-ACP => carbon dioxide + acyl carrier protein + 7-methyl-3-oxo-octanoyl-ACP in the cytosol. 5-methyl-hexanoyl-ACPmalonyl-[acyl-carrier-protein] C-acyltransferase (decarboxylating), encoded by g.25575.CDS.1278 and (g.25575.CDS.3606 or g.25575.CDS.2953 or g.25575.CDS.2856).
- proton + Nicotinamide adenine dinucleotide phosphate - reduced + 7-methyl-3-oxo-octanoyl-ACP <=> Nicotinamide adenine dinucleotide phosphate + 7-methyl-3-hydroxy-octanoyl-ACP in the cytosol. 7-methyl-3-oxo-octanoyl-ACPNADP+ oxidoreductase, encoded by g.25575.CDS.4531 or g.25575.CDS.5470 or g.25575.CDS.3515 or g.25575.CDS.3979 or g.25575.CDS.5561 or g.25575.CDS.1457 or g.25575.CDS.3720 or g.25575.CDS.835 or g.25575.CDS.4971 or g.25575.CDS.3512 or g.25575.CDS.5928 or g.25575.CDS.1367 or g.25575.CDS.2491 or g.25575.CDS.742 or g.25575.CDS.1383 or g.25575.CDS.257 or g.25575.CDS.2440 or g.25575.CDS.3102 or g.25575.CDS.115 or g.25575.CDS.3174 or g.25575.CDS.1013 or g.25575.CDS.4632 or g.25575.CDS.4676 or g.25575.CDS.781 or g.25575.CDS.4115 or g.25575.CDS.1903 or g.25575.CDS.5605 or g.25575.CDS.3310 or g.25575.CDS.358 or g.25575.CDS.2130 or g.25575.CDS.4703 or g.25575.CDS.183 or g.25575.CDS.3083 or g.25575.CDS.4013 or g.25575.CDS.623 or g.25575.CDS.1924 or g.25575.CDS.5756 or g.25575.CDS.4111 or g.25575.CDS.5067 or g.25575.CDS.5368 or g.25575.CDS.185 or g.25575.CDS.887 or g.25575.CDS.2454 or g.25575.CDS.5337.
- 7-methyl-3-hydroxy-octanoyl-ACP => Water + 7-methyl-trans-oct-2-enoyl-ACP in the cytosol. 7-methyl-3-hydroxy-octanoyl-ACP hydro-lyase, encoded by unknown gene.
- proton + Nicotinamide adenine dinucleotide phosphate - reduced + 7-methyl-trans-oct-2-enoyl-ACP => Nicotinamide adenine dinucleotide phosphate + 7-methyl-octanoyl-ACP in the cytosol. 7mtoct2eACP[c][e]:nad[c]P+ oxidoreductase (A-specific), encoded by g.25575.CDS.785 or g.25575.CDS.3561 or g.25575.CDS.1115.
- proton + Malonyl-[acyl-carrier protein] + 7-methyl-octanoyl-ACP => carbon dioxide + acyl carrier protein + 9-methyl-3-oxo-decanoyl-ACP in the cytosol. 7-methyl-octanoyl-ACPmalonyl-[acyl-carrier-protein] C-acyltransferase (decarboxylating), encoded by g.25575.CDS.1278 and (g.25575.CDS.2856 or g.25575.CDS.2953 or g.25575.CDS.3606).
- proton + Nicotinamide adenine dinucleotide phosphate - reduced + 9-methyl-3-oxo-decanoyl-ACP <=> Nicotinamide adenine dinucleotide phosphate + 9-methyl-3-hydroxy-decanoyl-ACP in the cytosol. 9-methyl-3-oxo-decanoyl-ACPNADP+ oxidoreductase, encoded by g.25575.CDS.5928 or g.25575.CDS.3512 or g.25575.CDS.4971 or g.25575.CDS.3720 or g.25575.CDS.835 or g.25575.CDS.1457 or g.25575.CDS.5561 or g.25575.CDS.3515 or g.25575.CDS.3979 or g.25575.CDS.5470 or g.25575.CDS.4531 or g.25575.CDS.3174 or g.25575.CDS.1013 or g.25575.CDS.115 or g.25575.CDS.3102 or g.25575.CDS.257 or g.25575.CDS.2440 or g.25575.CDS.742 or g.25575.CDS.1383 or g.25575.CDS.2491 or g.25575.CDS.1367 or g.25575.CDS.183 or g.25575.CDS.4703 or g.25575.CDS.3310 or g.25575.CDS.5605 or g.25575.CDS.2130 or g.25575.CDS.358 or g.25575.CDS.4115 or g.25575.CDS.1903 or g.25575.CDS.781 or g.25575.CDS.4632 or g.25575.CDS.4676 or g.25575.CDS.5337 or g.25575.CDS.887 or g.25575.CDS.2454 or g.25575.CDS.185 or g.25575.CDS.5368 or g.25575.CDS.5067 or g.25575.CDS.5756 or g.25575.CDS.4111 or g.25575.CDS.1924 or g.25575.CDS.4013 or g.25575.CDS.3083 or g.25575.CDS.623.
- 9-methyl-3-hydroxy-decanoyl-ACP => Water + 9-methyl-trans-dec-2-enoyl-ACP in the cytosol. 9-methyl-3-hydroxy-decanoyl-ACP hydro-lyase, encoded by unknown gene.
- proton + Nicotinamide adenine dinucleotide phosphate - reduced + 9-methyl-trans-dec-2-enoyl-ACP => Nicotinamide adenine dinucleotide phosphate + 9-methyl-decanoyl-ACP in the cytosol. 9mtdec2eACP[c][e]:nad[c]P+ oxidoreductase (A-specific, encoded by g.25575.CDS.785 or g.25575.CDS.3561 or g.25575.CDS.1115.
- proton + Malonyl-[acyl-carrier protein] + 9-methyl-decanoyl-ACP => carbon dioxide + acyl carrier protein + 11-methyl-3-oxo-dodecanoyl-ACP in the cytosol. 9-methyl-decanoyl-ACPmalonyl-[acyl-carrier-protein] C-acyltransferase (decarboxylating), encoded by g.25575.CDS.1278 and (g.25575.CDS.2953 or g.25575.CDS.3606 or g.25575.CDS.2856).
- proton + Nicotinamide adenine dinucleotide phosphate - reduced + 11-methyl-3-oxo-dodecanoyl-ACP <=> Nicotinamide adenine dinucleotide phosphate + 11-methyl-3-hydroxy-dodecanoyl-ACP in the cytosol. 11-methyl-3-oxo-dodecanoyl-ACPNADP+ oxidoreductase, encoded by g.25575.CDS.3102 or g.25575.CDS.257 or g.25575.CDS.2440 or g.25575.CDS.3174 or g.25575.CDS.1013 or g.25575.CDS.115 or g.25575.CDS.2491 or g.25575.CDS.1367 or g.25575.CDS.742 or g.25575.CDS.1383 or g.25575.CDS.3512 or g.25575.CDS.4971 or g.25575.CDS.3720 or g.25575.CDS.835 or g.25575.CDS.5928 or g.25575.CDS.5470 or g.25575.CDS.4531 or g.25575.CDS.1457 or g.25575.CDS.3515 or g.25575.CDS.3979 or g.25575.CDS.5561 or g.25575.CDS.185 or g.25575.CDS.5368 or g.25575.CDS.5067 or g.25575.CDS.5337 or g.25575.CDS.2454 or g.25575.CDS.887 or g.25575.CDS.1924 or g.25575.CDS.4013 or g.25575.CDS.3083 or g.25575.CDS.623 or g.25575.CDS.5756 or g.25575.CDS.4111 or g.25575.CDS.5605 or g.25575.CDS.3310 or g.25575.CDS.2130 or g.25575.CDS.358 or g.25575.CDS.4115 or g.25575.CDS.1903 or g.25575.CDS.183 or g.25575.CDS.4703 or g.25575.CDS.4632 or g.25575.CDS.4676 or g.25575.CDS.781.
- 11-methyl-3-hydroxy-dodecanoyl-ACP => Water + 11-methyl-trans-dodec-2-enoyl-ACP in the cytosol. 11-methyl-3-hydroxy-dodecanoyl-ACP hydro-lyase, encoded by unknown gene.
- proton + Nicotinamide adenine dinucleotide phosphate - reduced + 11-methyl-trans-dodec-2-enoyl-ACP => Nicotinamide adenine dinucleotide phosphate + 11-methyl-dodecanoyl-ACP in the cytosol. 11mtddec2eACP[c][e]:nad[c]P+ oxidoreductase (A-specific), encoded by g.25575.CDS.785 or g.25575.CDS.1115 or g.25575.CDS.3561.
- Nicotinamide adenine dinucleotide - reduced + proton + 11-methyl-trans-dodec-2-enoyl-ACP => Nicotinamide adenine dinucleotide + 11-methyl-dodecanoyl-ACP in the cytosol. 11-methyl-trans-dodec-2-enoyl-ACPNAD+ oxidoreductase (A-specific), encoded by g.25575.CDS.172.
- Nicotinamide adenine dinucleotide - reduced + proton + 9-methyl-trans-dec-2-enoyl-ACP => Nicotinamide adenine dinucleotide + 9-methyl-decanoyl-ACP in the cytosol. 9-methyl-trans-dec-2-enoyl-ACPNAD+ oxidoreductase (A-specific), encoded by g.25575.CDS.172.
- Nicotinamide adenine dinucleotide - reduced + proton + 7-methyl-trans-oct-2-enoyl-ACP => Nicotinamide adenine dinucleotide + 7-methyl-octanoyl-ACP in the cytosol. 7-methyl-trans-oct-2-enoyl-ACPNAD+ oxidoreductase (A-specific), encoded by g.25575.CDS.172.
- Nicotinamide adenine dinucleotide - reduced + proton + 5-methyl-trans-hex-2-enoyl-ACP => Nicotinamide adenine dinucleotide + 5-methyl-hexanoyl-ACP in the cytosol. 5-methyl-trans-hex-2-enoyl-ACPNAD+ oxidoreductase (A-specific), encoded by g.25575.CDS.172.
- proton + 2-methylbutanoyl-ACP,2-methylbutyryl-ACP + Malonyl-[acyl-carrier protein] => carbon dioxide + acyl carrier protein + 4-methyl-3-oxo-hexanoyl-ACP in the cytosol. 4-methyl-3-oxo-hexanoyl-ACPmalonyl-[acyl-carrier-protein] C-acyltransferase (decarboxylating), encoded by (g.25575.CDS.2953 or g.25575.CDS.3606 or g.25575.CDS.2856) and g.25575.CDS.1278.
- proton + Nicotinamide adenine dinucleotide phosphate - reduced + 4-methyl-3-oxo-hexanoyl-ACP <=> Nicotinamide adenine dinucleotide phosphate + 4-methyl-3-hydroxy-hexanoyl-ACP in the cytosol. 4-methyl-3-oxo-hexanoyl-ACPNADP+ oxidoreductase, encoded by g.25575.CDS.4115 or g.25575.CDS.1903 or g.25575.CDS.3310 or g.25575.CDS.5605 or g.25575.CDS.358 or g.25575.CDS.2130 or g.25575.CDS.4703 or g.25575.CDS.183 or g.25575.CDS.4632 or g.25575.CDS.4676 or g.25575.CDS.781 or g.25575.CDS.5067 or g.25575.CDS.5368 or g.25575.CDS.185 or g.25575.CDS.887 or g.25575.CDS.2454 or g.25575.CDS.5337 or g.25575.CDS.623 or g.25575.CDS.4013 or g.25575.CDS.3083 or g.25575.CDS.1924 or g.25575.CDS.5756 or g.25575.CDS.4111 or g.25575.CDS.3720 or g.25575.CDS.835 or g.25575.CDS.3512 or g.25575.CDS.4971 or g.25575.CDS.5928 or g.25575.CDS.4531 or g.25575.CDS.5470 or g.25575.CDS.5561 or g.25575.CDS.3515 or g.25575.CDS.3979 or g.25575.CDS.1457 or g.25575.CDS.257 or g.25575.CDS.2440 or g.25575.CDS.3102 or g.25575.CDS.115 or g.25575.CDS.3174 or g.25575.CDS.1013 or g.25575.CDS.1367 or g.25575.CDS.2491 or g.25575.CDS.742 or g.25575.CDS.1383.
- 4-methyl-3-hydroxy-hexanoyl-ACP => Water + 4-methyl-trans-hex-2-enoyl-ACP in the cytosol. 4-methyl-3-hydroxy-hexanoyl-ACP hydro-lyase, encoded by unknown gene.
- proton + Nicotinamide adenine dinucleotide phosphate - reduced + 4-methyl-trans-hex-2-enoyl-ACP => Nicotinamide adenine dinucleotide phosphate + 4-methyl-hexanoyl-ACP in the cytosol. 4mthex2eACP[c][e]:nad[c]P+ oxidoreductase (A-specific), encoded by g.25575.CDS.785 or g.25575.CDS.3561 or g.25575.CDS.1115.
- proton + Malonyl-[acyl-carrier protein] + 4-methyl-hexanoyl-ACP => carbon dioxide + acyl carrier protein + 6-methyl-3-oxo-octanoyl-ACP in the cytosol. 4-methyl-hexanoyl-ACPmalonyl-[acyl-carrier-protein] C-acyltransferase (decarboxylating), encoded by (g.25575.CDS.2953 or g.25575.CDS.3606 or g.25575.CDS.2856) and g.25575.CDS.1278.
- proton + Nicotinamide adenine dinucleotide phosphate - reduced + 6-methyl-3-oxo-octanoyl-ACP <=> Nicotinamide adenine dinucleotide phosphate + 6-methyl-3-hydroxy-octanoyl-ACP in the cytosol. 6-methyl-3-oxo-octanoyl-ACPNADP+ oxidoreductase, encoded by g.25575.CDS.2454 or g.25575.CDS.887 or g.25575.CDS.5337 or g.25575.CDS.5067 or g.25575.CDS.5368 or g.25575.CDS.185 or g.25575.CDS.5756 or g.25575.CDS.4111 or g.25575.CDS.623 or g.25575.CDS.4013 or g.25575.CDS.3083 or g.25575.CDS.1924 or g.25575.CDS.4703 or g.25575.CDS.183 or g.25575.CDS.4115 or g.25575.CDS.1903 or g.25575.CDS.5605 or g.25575.CDS.3310 or g.25575.CDS.2130 or g.25575.CDS.358 or g.25575.CDS.781 or g.25575.CDS.4632 or g.25575.CDS.4676 or g.25575.CDS.115 or g.25575.CDS.3174 or g.25575.CDS.1013 or g.25575.CDS.257 or g.25575.CDS.2440 or g.25575.CDS.3102 or g.25575.CDS.742 or g.25575.CDS.1383 or g.25575.CDS.1367 or g.25575.CDS.2491 or g.25575.CDS.5928 or g.25575.CDS.3720 or g.25575.CDS.835 or g.25575.CDS.3512 or g.25575.CDS.4971 or g.25575.CDS.3515 or g.25575.CDS.5561 or g.25575.CDS.3979 or g.25575.CDS.1457 or g.25575.CDS.4531 or g.25575.CDS.5470.
- 6-methyl-3-hydroxy-octanoyl-ACP => Water + 6-methyl-trans-oct-2-enoyl-ACP in the cytosol. 6-methyl-3-hydroxy-octanoyl-ACP hydro-lyase, encoded by unknown gene.
- proton + Nicotinamide adenine dinucleotide phosphate - reduced + 6-methyl-trans-oct-2-enoyl-ACP => Nicotinamide adenine dinucleotide phosphate + 6-methyl-octanoyl-ACP in the cytosol. 6mtoct2eACP[c][e]:nad[c]P+ oxidoreductase (A-specific), encoded by g.25575.CDS.785 or g.25575.CDS.1115 or g.25575.CDS.3561.
- proton + Malonyl-[acyl-carrier protein] + 6-methyl-octanoyl-ACP => carbon dioxide + acyl carrier protein + 8-methyl-3-oxo-decanoyl-ACP in the cytosol. 6-methyl-octanoyl-ACPmalonyl-[acyl-carrier-protein] C-acyltransferase (decarboxylating), encoded by (g.25575.CDS.2856 or g.25575.CDS.3606 or g.25575.CDS.2953) and g.25575.CDS.1278.

Subsystem: Fatty acid synthesis